De Novo Triacylglycerol Biosynthesis TG(22:0/i-12:0/16:0) (PW163114)

Organism: Bos taurus
Category: Metabolic
Propagated by homology from PW037386

Summary
A triglyceride (TG, triacylglycerol, TAG, or triacylglyceride) is an ester derived from glycerol and three fatty acids. Triglycerides are the main constituents of body fat in humans and other animals, as well as vegetable fat. They are also present in the blood to enable the bidirectional transference of adipose fat and blood glucose from the liver, and are a major component of human skin oils. (Wikipedia) De novo biosynthesis of triglycerides is also known as the phosphatidic acid pathway, and it is mainly associated with the liver and adipose tissue. All membrane-localized enzymes are coloured dark green in the image. First, dihydroxyacetone phosphate (or glycerone phosphate) from glycolysis is used by the cytosolic enzyme glycerol-3-phosphate dehydrogenase [NAD(+)] to synthesize sn-glycerol 3-phosphate. Second, the mitochondrial outer membrane enzyme glycerol-3-phosphate acyltransferase esterifies an acyl-group to the sn-1 position of sn-glycerol 3-phosphate to form 1-acyl-sn-glycerol 3-phosphate (lysophosphatidic acid or LPA). The next three steps are localized to the endoplasmic reticulum membrane. The enzyme 1-acyl-sn-glycerol-3-phosphate acyltransferase converts LPA into phosphatidic acid (1,2-diacyl-sn-glycerol 3-phosphate) by esterifying an acyl-group to the sn-2 position of the glycerol backbone. Next, magnesium-dependent phosphatidate phosphatase catalyzes the conversion of phosphatidic acid into diacylglycerol. Last, the enzyme diacylglycerol O-acyltransferase synthesizes triacylglycerol from diacylglycerol and a fatty acyl-CoA.

Reactions among these elements
1. Dihydroxyacetone phosphate + NADH => Glycerol 3-phosphate + NAD; enzyme: Glycerol-3-phosphate dehydrogenase [NAD(+)], cytoplasmic (GPD1)
2. Docosanoyl-CoA + Glycerol 3-phosphate => Coenzyme A + LysoPA(22:0/0:0); enzyme: Glycerol-3-phosphate acyltransferase (GNPAT)
3. LysoPA(22:0/0:0) + Isododecanoyl-CoA => Coenzyme A + PA(22:0/i-12:0); enzyme: 1-Acyl-sn-glycerol-3-phosphate acyltransferase (AGPAT1)
4. PA(22:0/i-12:0) + Water => DG(22:0/i-12:0/0:0) + Phosphate; enzyme: Phosphatidate phosphatase

Proteins
Glycerol-3-phosphate dehydrogenase [NAD(+)], cytoplasmic (GPD1, Q5EA88)

Metabolites
Coenzyme A; DG(22:0/i-12:0/0:0); Dihydroxyacetone phosphate; Docosanoyl-CoA; Glycerol 3-phosphate; Hydrogen Ion; Isododecanoyl-CoA; LysoPA(22:0/0:0); NAD; NADH; PA(22:0/i-12:0); Phosphate; TG(22:0/i-12:0/16:0); Water